tetrapyrrole biosynthesis I (from glutamate) in Hyphomicrobium nitrativorans
Subsystem of Hyphomicrobium-nitrativorans (paromita98/RECONSTRUCTION-OF-GENOME-SCALE-METABOLIC-MODEL), a genome-scale metabolic model of Hyphomicrobium nitrativorans. It holds 3 reactions and 4 genes.

1. 5-aminolevulinate hydro-lyase (adding 5-aminolevulinate and cyclizing; porphobilinogen-forming), EC 4.2.1.24
   2 5-Aminolevulinate → H+ + 2 H2O + Porphobilinogen  (cytosol)
   Genes: NC_022997_1_1931044_1930076

2. porphobilinogen:(4-[2-carboxyethyl]-3-[carboxymethyl]pyrrol-2-yl)methyltransferase (hydrolysing), EC 2.5.1.61, 4.3.1.8
   H2O + 4 Porphobilinogen → 4 NH3 + Hydroxymethylbilane  (cytosol)
   Genes: NC_022997_1_262152_261241

3. L-Glutamate:tRNA(Glu) ligase (AMP-forming), EC 6.1.1.17
   ATP + L-Glutamate + tRNA-Glu → H+ + AMP + PPi + L-Glutamyl-tRNA-Glu  (cytosol)
   Genes: NC_022997_1_1809901_1808555 or NC_022997_1_2334842_2336335

Genes: NC_022997_1_1931044_1930076, NC_022997_1_262152_261241, NC_022997_1_1809901_1808555, NC_022997_1_2334842_2336335